One subsystem of blankName (saracardoso/Metabolic_Models), a genome-scale metabolic model of Homo sapiens: 4034 reactions and 586 genes (part 6 of 22).

786. MAR05829
   glycine [extracellular] + Na+ [extracellular] + ornithine [cytosol] -> glycine [cytosol] + Na+ [cytosol] + ornithine [extracellular]
   Genes: SLC7A6
   Evidence: PMID 14770309, 14770310
   MetaNetX MNXR105826

787. MAR05939
   glycine [cytosol] + ornithine [extracellular] -> glycine [extracellular] + ornithine [cytosol]
   Genes: SLC7A9 and SLC7A6 and SLC3A1
   Evidence: PMID 14770309, 14770310
   MetaNetX MNXR105935

788. MAR05830
   glycine [extracellular] + histidine [cytosol] + Na+ [extracellular] -> glycine [cytosol] + histidine [extracellular] + Na+ [cytosol]
   Genes: SLC7A6
   Evidence: PMID 14770309, 14770310
   MetaNetX MNXR105827

789. MAR07644
   D-alanine [cytosol] + glycine [extracellular] <-> D-alanine [extracellular] + glycine [cytosol]
   Genes: SLC7A10 and SLC3A2
   MetaNetX MNXR95686

790. MAR07645
   D-alanine [extracellular] + H+ [extracellular] -> D-alanine [cytosol] + H+ [cytosol]
   Genes: SLC36A1
   Rhea 28905, 28903; MetaNetX MNXR97135 Closed in the default model.

791. MAR07643
   D-alanine [cytosol] + glutamine [extracellular] -> D-alanine [extracellular] + glutamine [cytosol]
   Genes: SLC7A10 and SLC3A2
   MetaNetX MNXR95685 Closed in the default model.

792. MAR09190
   D-alanine [extracellular] -> D-alanine [cytosol]
   Genes: SLC7A10 and SLC3A2 Closed in the default model.

793. MAR07646
   D-alanine [cytosol] -> D-alanine [peroxisome]
   Genes: SLC36A1
   MetaNetX MNXR95702 Closed in the default model.

794. MAR05724
   glutamine [cytosol] + leucine [extracellular] + Na+ [extracellular] -> glutamine [extracellular] + leucine [cytosol] + Na+ [cytosol]
   Genes: SLC7A6
   Evidence: PMID 14770309, 14770310
   MetaNetX MNXR105731

795. MAR05625
   glutamine [extracellular] + leucine [cytosol] + Na+ [extracellular] -> glutamine [cytosol] + leucine [extracellular] + Na+ [cytosol]
   Genes: SLC7A6 or SLC7A5
   Evidence: PMID 14770309, 14770310
   MetaNetX MNXR105644

796. MAR05739
   glutamine [cytosol] + Na+ [extracellular] + proline [extracellular] -> glutamine [extracellular] + Na+ [cytosol] + proline [cytosol]
   Genes: SLC7A6
   Evidence: PMID 14770309, 14770310
   MetaNetX MNXR105746

797. MAR05626
   glutamine [extracellular] + Na+ [extracellular] + proline [cytosol] -> glutamine [cytosol] + Na+ [cytosol] + proline [extracellular]
   Genes: SLC7A6 or SLC7A5
   Evidence: PMID 14770309, 14770310
   MetaNetX MNXR105645

798. MAR05769
   glutamine [cytosol] + Na+ [extracellular] + valine [extracellular] -> glutamine [extracellular] + Na+ [cytosol] + valine [cytosol]
   Genes: SLC7A6
   Evidence: PMID 14770309, 14770310
   MetaNetX MNXR105771

799. MAR05628
   glutamine [extracellular] + Na+ [extracellular] + valine [cytosol] -> glutamine [cytosol] + Na+ [cytosol] + valine [extracellular]
   Genes: SLC7A6 or SLC7A5
   Evidence: PMID 14770309, 14770310
   MetaNetX MNXR105646

800. MAR05784
   glutamine [cytosol] + Na+ [extracellular] + threonine [extracellular] -> glutamine [extracellular] + Na+ [cytosol] + threonine [cytosol]
   Genes: SLC7A6 or SLC1A5
   Evidence: PMID 14770309, 14770310
   MetaNetX MNXR104839

801. MAR05629
   glutamine [extracellular] + Na+ [extracellular] + threonine [cytosol] -> glutamine [cytosol] + Na+ [cytosol] + threonine [extracellular]
   Genes: SLC7A6 or SLC1A5
   Evidence: PMID 14770309, 14770310
   MetaNetX MNXR100255

802. MAR05799
   glutamine [cytosol] + homoserine [extracellular] + Na+ [extracellular] -> glutamine [extracellular] + homoserine [cytosol] + Na+ [cytosol]
   Genes: SLC7A6
   Evidence: PMID 14770309, 14770310
   MetaNetX MNXR105796

803. MAR05630
   glutamine [extracellular] + homoserine [cytosol] + Na+ [extracellular] -> glutamine [cytosol] + homoserine [extracellular] + Na+ [cytosol]
   Genes: SLC7A6 or SLC7A5
   Evidence: PMID 14770309, 14770310
   MetaNetX MNXR105647

804. MAR05814
   glutamine [cytosol] + isoleucine [extracellular] + Na+ [extracellular] -> glutamine [extracellular] + isoleucine [cytosol] + Na+ [cytosol]
   Genes: SLC7A6
   Evidence: PMID 14770309, 14770310
   MetaNetX MNXR105811

805. MAR05631
   glutamine [extracellular] + isoleucine [cytosol] + Na+ [extracellular] -> glutamine [cytosol] + isoleucine [extracellular] + Na+ [cytosol]
   Genes: SLC7A6 or SLC7A5
   Evidence: PMID 14770309, 14770310
   MetaNetX MNXR105648

806. MAR05909
   glutamine [cytosol] + lysine [extracellular] -> glutamine [extracellular] + lysine [cytosol]
   Genes: SLC7A9 and SLC7A6 and SLC3A1
   Evidence: PMID 14770309, 14770310
   MetaNetX MNXR105905

807. MAR05837
   glutamine [extracellular] + lysine [cytosol] + Na+ [extracellular] -> glutamine [cytosol] + lysine [extracellular] + Na+ [cytosol]
   Genes: SLC7A6
   Evidence: PMID 14770309, 14770310
   MetaNetX MNXR105834

808. MAR05941
   glutamine [cytosol] + ornithine [extracellular] -> glutamine [extracellular] + ornithine [cytosol]
   Genes: SLC7A9 and SLC7A6 and SLC3A1
   Evidence: PMID 14770309, 14770310
   MetaNetX MNXR105936

809. MAR05839
   glutamine [extracellular] + Na+ [extracellular] + ornithine [cytosol] -> glutamine [cytosol] + Na+ [cytosol] + ornithine [extracellular]
   Genes: SLC7A6
   Evidence: PMID 14770309, 14770310
   MetaNetX MNXR105836

810. MAR05957
   glutamine [cytosol] + histidine [extracellular] -> glutamine [extracellular] + histidine [cytosol]
   Genes: SLC7A9 and SLC7A6 and SLC3A1
   Evidence: PMID 14770309, 14770310
   MetaNetX MNXR105951

811. MAR05840
   glutamine [extracellular] + histidine [cytosol] + Na+ [extracellular] -> glutamine [cytosol] + histidine [extracellular] + Na+ [cytosol]
   Genes: SLC7A6
   Evidence: PMID 14770309, 14770310
   MetaNetX MNXR105837

812. MAR05101
   glutamine [cytosol] + H+ [inner mitochondria] -> glutamine [mitochondria] + H+ [mitochondria]
   Evidence: PMID 11004451, 2015813
   MetaNetX MNXR100259 Closed in the default model.

813. MAR05102
   glutamine [mitochondria] + H+ [inner mitochondria] -> glutamine [cytosol] + H+ [mitochondria]
   MetaNetX MNXR100259 Closed in the default model.

814. L-Glutamine Transport via Electroneutral Transporter
   glutamine [cytosol] -> glutamine [mitochondria]
   MetaNetX MNXR100259

815. MAR05958
   histidine [extracellular] + serine [cytosol] -> histidine [cytosol] + serine [extracellular]
   Genes: SLC7A9 and SLC7A6 and SLC3A1
   Evidence: PMID 14770309, 14770310
   MetaNetX MNXR105952

816. MAR05845
   histidine [cytosol] + Na+ [extracellular] + serine [extracellular] -> histidine [extracellular] + Na+ [cytosol] + serine [cytosol]
   Genes: SLC7A6
   Evidence: PMID 14770309, 14770310
   MetaNetX MNXR105841

817. MAR05959
   histidine [extracellular] + methionine [cytosol] -> histidine [cytosol] + methionine [extracellular]
   Genes: SLC7A9 and SLC7A6 and SLC3A1
   Evidence: PMID 14770309, 14770310
   MetaNetX MNXR105953

818. MAR05850
   histidine [cytosol] + methionine [extracellular] + Na+ [extracellular] -> histidine [extracellular] + methionine [cytosol] + Na+ [cytosol]
   Genes: SLC7A6
   Evidence: PMID 14770309, 14770310
   MetaNetX MNXR105846

819. MAR05960
   histidine [extracellular] + tryptophan [cytosol] -> histidine [cytosol] + tryptophan [extracellular]
   Genes: SLC7A9 and SLC7A6 and SLC3A1
   Evidence: PMID 14770309, 14770310
   MetaNetX MNXR105954

820. MAR05855
   histidine [cytosol] + Na+ [extracellular] + tryptophan [extracellular] -> histidine [extracellular] + Na+ [cytosol] + tryptophan [cytosol]
   Genes: SLC7A6
   Evidence: PMID 14770309, 14770310
   MetaNetX MNXR105851

821. MAR05961
   histidine [extracellular] + phenylalanine [cytosol] -> histidine [cytosol] + phenylalanine [extracellular]
   Genes: SLC7A9 and SLC7A6 and SLC3A1
   Evidence: PMID 14770309, 14770310
   MetaNetX MNXR105955

822. MAR05860
   histidine [cytosol] + Na+ [extracellular] + phenylalanine [extracellular] -> histidine [extracellular] + Na+ [cytosol] + phenylalanine [cytosol]
   Genes: SLC7A6
   Evidence: PMID 14770309, 14770310
   MetaNetX MNXR105856

823. MAR05962
   histidine [extracellular] + tyrosine [cytosol] -> histidine [cytosol] + tyrosine [extracellular]
   Genes: SLC7A9 and SLC7A6 and SLC3A1
   Evidence: PMID 14770309, 14770310
   MetaNetX MNXR105956

824. MAR05865
   histidine [cytosol] + Na+ [extracellular] + tyrosine [extracellular] -> histidine [extracellular] + Na+ [cytosol] + tyrosine [cytosol]
   Genes: SLC7A6
   Evidence: PMID 14770309, 14770310
   MetaNetX MNXR105861

825. MAR05964
   histidine [extracellular] + leucine [cytosol] -> histidine [cytosol] + leucine [extracellular]
   Genes: SLC7A9 and SLC7A6 and SLC3A1
   Evidence: PMID 14770309, 14770310
   MetaNetX MNXR105958

826. MAR05875
   histidine [cytosol] + leucine [extracellular] + Na+ [extracellular] -> histidine [extracellular] + leucine [cytosol] + Na+ [cytosol]
   Genes: SLC7A6
   Evidence: PMID 14770309, 14770310
   MetaNetX MNXR105871

827. MAR05965
   histidine [extracellular] + proline [cytosol] -> histidine [cytosol] + proline [extracellular]
   Genes: SLC7A9 and SLC7A6 and SLC3A1
   Evidence: PMID 14770309, 14770310
   MetaNetX MNXR105959

828. MAR05880
   histidine [cytosol] + Na+ [extracellular] + proline [extracellular] -> histidine [extracellular] + Na+ [cytosol] + proline [cytosol]
   Genes: SLC7A6
   Evidence: PMID 14770309, 14770310
   MetaNetX MNXR105876

829. MAR05967
   histidine [extracellular] + valine [cytosol] -> histidine [cytosol] + valine [extracellular]
   Genes: SLC7A9 and SLC7A6 and SLC3A1
   Evidence: PMID 14770309, 14770310
   MetaNetX MNXR105961

830. MAR05890
   histidine [cytosol] + Na+ [extracellular] + valine [extracellular] -> histidine [extracellular] + Na+ [cytosol] + valine [cytosol]
   Genes: SLC7A6
   Evidence: PMID 14770309, 14770310
   MetaNetX MNXR105886

831. MAR05968
   histidine [extracellular] + threonine [cytosol] -> histidine [cytosol] + threonine [extracellular]
   Genes: SLC7A9 and SLC7A6 and SLC3A1
   Evidence: PMID 14770309, 14770310
   MetaNetX MNXR105962

832. MAR05895
   histidine [cytosol] + Na+ [extracellular] + threonine [extracellular] -> histidine [extracellular] + Na+ [cytosol] + threonine [cytosol]
   Genes: SLC7A6
   Evidence: PMID 14770309, 14770310
   MetaNetX MNXR105891

833. MAR05969
   histidine [extracellular] + homoserine [cytosol] -> histidine [cytosol] + homoserine [extracellular]
   Genes: SLC7A9 and SLC7A6 and SLC3A1
   Evidence: PMID 14770309, 14770310
   MetaNetX MNXR105963

834. MAR05900
   histidine [cytosol] + homoserine [extracellular] + Na+ [extracellular] -> histidine [extracellular] + homoserine [cytosol] + Na+ [cytosol]
   Genes: SLC7A6
   Evidence: PMID 14770309, 14770310
   MetaNetX MNXR105896

835. MAR05970
   histidine [extracellular] + isoleucine [cytosol] -> histidine [cytosol] + isoleucine [extracellular]
   Genes: SLC7A9 and SLC7A6 and SLC3A1
   Evidence: PMID 14770309, 14770310
   MetaNetX MNXR105964

836. MAR05905
   histidine [cytosol] + isoleucine [extracellular] + Na+ [extracellular] -> histidine [extracellular] + isoleucine [cytosol] + Na+ [cytosol]
   Genes: SLC7A6
   Evidence: PMID 14770309, 14770310
   MetaNetX MNXR105901

837. MAR06384
   H+ [cytosol] + histidine [extracellular] + Na+ [extracellular] -> H+ [extracellular] + histidine [cytosol] + Na+ [cytosol]
   Genes: SLC38A5 or SLC38A2 or SLC6A14
   Evidence: PMID 12845534
   MetaNetX MNXR100646 Closed in the default model.

838. MAR06303
   H+ [cytosol] + histidine [cytosol] + lysine [mitochondria] -> H+ [mitochondria] + histidine [mitochondria] + lysine [cytosol]
   Genes: SLC25A2
   Evidence: PMID 14598172
   MetaNetX MNXR106277 Closed in the default model.

839. MAR06304
   histidine [mitochondria] + lysine [cytosol] + H+ [inner mitochondria] -> H+ [mitochondria] + histidine [cytosol] + lysine [mitochondria]
   Genes: SLC25A2
   Evidence: PMID 14598172
   MetaNetX MNXR106285 Closed in the default model.

840. MAR06313
   H+ [cytosol] + histidine [cytosol] + ornithine [mitochondria] -> H+ [mitochondria] + histidine [mitochondria] + ornithine [cytosol]
   Genes: SLC25A15 or SLC25A2
   Evidence: PMID 14598172
   MetaNetX MNXR106284 Closed in the default model.

841. MAR06314
   histidine [mitochondria] + ornithine [cytosol] + H+ [inner mitochondria] -> H+ [mitochondria] + histidine [cytosol] + ornithine [mitochondria]
   Genes: SLC25A15 or SLC25A2
   Evidence: PMID 14598172
   MetaNetX MNXR106287 Closed in the default model.

842. MAR06316
   citrulline [mitochondria] + histidine [cytosol] + H+ [inner mitochondria] -> citrulline [cytosol] + H+ [mitochondria] + histidine [mitochondria]
   Genes: SLC25A2
   Evidence: PMID 14598172
   MetaNetX MNXR106291 Closed in the default model.

843. MAR06305
   citrulline [cytosol] + H+ [cytosol] + lysine [mitochondria] -> citrulline [mitochondria] + H+ [mitochondria] + lysine [cytosol]
   Genes: SLC25A2
   Evidence: PMID 14598172
   MetaNetX MNXR106278 Closed in the default model.

844. MAR06306
   citrulline [mitochondria] + lysine [cytosol] + H+ [inner mitochondria] -> citrulline [cytosol] + H+ [mitochondria] + lysine [mitochondria]
   Genes: SLC25A2
   Evidence: PMID 14598172
   MetaNetX MNXR106289 Closed in the default model.

845. MAR06315
   citrulline [cytosol] + histidine [mitochondria] + H+ [inner mitochondria] -> citrulline [mitochondria] + H+ [mitochondria] + histidine [cytosol]
   Genes: SLC25A2
   Evidence: PMID 14598172
   MetaNetX MNXR106288 Closed in the default model.

846. MAR06317
   citrulline [mitochondria] + ornithine [cytosol] + H+ [inner mitochondria] -> citrulline [cytosol] + H+ [mitochondria] + ornithine [mitochondria]
   Genes: SLC25A15 or SLC25A2
   Evidence: PMID 14598172 Closed in the default model.

847. MAR06318
   citrulline [cytosol] + H+ [cytosol] + ornithine [mitochondria] -> citrulline [mitochondria] + H+ [mitochondria] + ornithine [cytosol]
   Genes: SLC25A15 or SLC25A2
   Evidence: PMID 14598172 Closed in the default model.

848. MAR06327
   citrulline [mitochondria] + H+ [inner mitochondria] -> citrulline [cytosol] + H+ [mitochondria]
   Genes: SLC25A15 or SLC25A2
   Evidence: PMID 14598172, 8132483
   MetaNetX MNXR96735 Closed in the default model.

849. Amino Acid-Polyamine-Organocation (Apc) Tcdb:2.A.3.8.15
   citrulline [cytosol] + ornithine [extracellular] -> citrulline [extracellular] + ornithine [cytosol]
   Genes: SLC7A9
   Evidence: PMID 14770309, 14770310
   MetaNetX MNXR105405 Closed in the default model.

850. MAR05579
   lysine [cytosol] + ornithine [extracellular] <-> lysine [extracellular] + ornithine [cytosol]
   Genes: SLC7A6 or SLC7A5
   Evidence: PMID 14770309, 14770310
   MetaNetX MNXR105607

851. MAR05071
   lysine [extracellular] -> lysine [cytosol]
   Genes: SLC7A2 or SLC38A4 or SLC7A1 or SLC7A3
   Evidence: PMID 17466261, 7718542, 10049700, 10072483, 10391915, 10574970, 11004451, 11311135, 11389679, 11557028, 11564694, 11742812, 11827462, 12117417, 12824232, 14574404, 14770310, 7690540, 9751058, 9759917, 12883891, 16288981, 1904693, 4424190, 6432599, 9868191, 15465786, 16082501
   MetaNetX MNXR101269 Closed in the default model.

852. MAR05842
   lysine [cytosol] + Na+ [extracellular] + serine [extracellular] -> lysine [extracellular] + Na+ [cytosol] + serine [cytosol]
   Genes: SLC7A6 or SLC3A1 or SLC7A7
   Evidence: PMID 14770309, 14770310
   MetaNetX MNXR104345 Closed in the default model.

853. MAR05910
   lysine [extracellular] + serine [cytosol] -> lysine [cytosol] + serine [extracellular]
   Genes: SLC7A9 and SLC7A6 and SLC3A1
   Evidence: PMID 14770309, 14770310
   MetaNetX MNXR105906

854. MAR05847
   lysine [cytosol] + methionine [extracellular] + Na+ [extracellular] -> lysine [extracellular] + methionine [cytosol] + Na+ [cytosol]
   Genes: SLC7A6
   Evidence: PMID 14770309, 14770310
   MetaNetX MNXR105843

855. MAR05911
   lysine [extracellular] + methionine [cytosol] -> lysine [cytosol] + methionine [extracellular]
   Genes: SLC7A9 and SLC7A6 and SLC3A1
   Evidence: PMID 14770309, 14770310
   MetaNetX MNXR105907

856. MAR05852
   lysine [cytosol] + Na+ [extracellular] + tryptophan [extracellular] -> lysine [extracellular] + Na+ [cytosol] + tryptophan [cytosol]
   Genes: SLC7A6
   Evidence: PMID 14770309, 14770310
   MetaNetX MNXR105848

857. MAR05912
   lysine [extracellular] + tryptophan [cytosol] -> lysine [cytosol] + tryptophan [extracellular]
   Genes: SLC7A9 and SLC7A6 and SLC3A1
   Evidence: PMID 14770309, 14770310
   MetaNetX MNXR105908

858. MAR05857
   lysine [cytosol] + Na+ [extracellular] + phenylalanine [extracellular] -> lysine [extracellular] + Na+ [cytosol] + phenylalanine [cytosol]
   Genes: SLC7A6
   Evidence: PMID 14770309, 14770310
   MetaNetX MNXR105853

859. MAR05913
   lysine [extracellular] + phenylalanine [cytosol] -> lysine [cytosol] + phenylalanine [extracellular]
   Genes: SLC7A9 and SLC7A6 and SLC3A1
   Evidence: PMID 14770309, 14770310
   MetaNetX MNXR105909

860. MAR05862
   lysine [cytosol] + Na+ [extracellular] + tyrosine [extracellular] -> lysine [extracellular] + Na+ [cytosol] + tyrosine [cytosol]
   Genes: SLC7A6
   Evidence: PMID 14770309, 14770310
   MetaNetX MNXR105858

861. MAR05914
   lysine [extracellular] + tyrosine [cytosol] -> lysine [cytosol] + tyrosine [extracellular]
   Genes: SLC7A9 and SLC7A6 and SLC3A1
   Evidence: PMID 14770309, 14770310
   MetaNetX MNXR105910

862. MAR05872
   leucine [extracellular] + lysine [cytosol] + Na+ [extracellular] -> leucine [cytosol] + lysine [extracellular] + Na+ [cytosol]
   Genes: SLC7A6
   Evidence: PMID 14770309, 14770310
   MetaNetX MNXR105868

863. MAR05085
   leucine [cytosol] -> leucine [extracellular]
   Genes: (SLC7A8 and SLC3A2) or SLC7A2 or SLC7A5 or SLC36A1 or SLC7A1 or SLC43A1 or SLC7A7 or SLC7A3 or SLC43A2
   Evidence: PMID 12930836, 16288981, 911815, 10049700, 10574970, 11389679, 11557028, 11564694, 12824232, 14574404
   MetaNetX MNXR101057 Closed in the default model.

864. MAR05315
   leucine [extracellular] + Na+ [extracellular] -> leucine [cytosol] + Na+ [cytosol]
   Genes: SLC7A2 or SLC6A15 or SLC38A1 or SLC38A2 or SLC38A4 or SLC7A1 or SLC7A3 or SLC3A2 or SLC6A19 or SLC6A14
   Evidence: PMID 12930836, 17322374
   MetaNetX MNXR101056 Closed in the default model.

865. MAR05505
   leucine [cytosol] + serine [extracellular] <-> leucine [extracellular] + serine [cytosol]
   Genes: SLC7A5
   Evidence: PMID 14770309, 14770310
   MetaNetX MNXR105544

866. MAR05516
   leucine [cytosol] + methionine [extracellular] <-> leucine [extracellular] + methionine [cytosol]
   Genes: SLC7A5 and SLC3A2
   Evidence: PMID 14770309, 14770310
   MetaNetX MNXR101477

867. MAR05526
   leucine [cytosol] + tryptophan [extracellular] <-> leucine [extracellular] + tryptophan [cytosol]
   Genes: SLC7A5
   Evidence: PMID 14770309, 14770310
   MetaNetX MNXR105564

868. MAR05543
   leucine [cytosol] + tyrosine [extracellular] <-> leucine [extracellular] + tyrosine [cytosol]
   Genes: SLC7A5
   Evidence: PMID 14770309, 14770310
   MetaNetX MNXR105574

869. MAR05557
   leucine [cytosol] + proline [extracellular] <-> leucine [extracellular] + proline [cytosol]
   Genes: SLC7A5
   Evidence: PMID 14770309, 14770310
   MetaNetX MNXR105588

870. MAR05559
   leucine [cytosol] + valine [extracellular] <-> leucine [extracellular] + valine [cytosol]
   Genes: SLC7A5
   Evidence: PMID 14770309, 14770310
   MetaNetX MNXR105184

871. MAR05560
   leucine [cytosol] + threonine [extracellular] <-> leucine [extracellular] + threonine [cytosol]
   Genes: SLC7A5
   Evidence: PMID 14770309, 14770310
   MetaNetX MNXR105590

872. MAR05561
   homoserine [cytosol] + leucine [extracellular] <-> homoserine [extracellular] + leucine [cytosol]
   Genes: SLC7A5
   Evidence: PMID 14770309, 14770310
   MetaNetX MNXR105591

873. MAR05441
   homoserine [cytosol] <-> homoserine [extracellular]
   Genes: SLC43A1
   Evidence: PMID 12930836, 16288981, 911815, 10049700, 10574970, 11389679, 11557028, 11564694, 12824232, 14574404
   MetaNetX MNXR100678

874. MAR05510
   homoserine [cytosol] + serine [extracellular] <-> homoserine [extracellular] + serine [cytosol]
   Genes: SLC7A5
   Evidence: PMID 14770309, 14770310
   MetaNetX MNXR105549

875. MAR05521
   homoserine [cytosol] + methionine [extracellular] <-> homoserine [extracellular] + methionine [cytosol]
   Genes: SLC7A5
   Evidence: PMID 14770309, 14770310
   MetaNetX MNXR105559

876. MAR05548
   homoserine [cytosol] + tyrosine [extracellular] <-> homoserine [extracellular] + tyrosine [cytosol]
   Genes: SLC7A5
   Evidence: PMID 14770309, 14770310
   MetaNetX MNXR105579

877. MAR05566
   homoserine [cytosol] + proline [extracellular] <-> homoserine [extracellular] + proline [cytosol]
   Genes: SLC7A5
   Evidence: PMID 14770309, 14770310
   MetaNetX MNXR105595

878. MAR05573
   homoserine [cytosol] + valine [extracellular] <-> homoserine [extracellular] + valine [cytosol]
   Genes: SLC7A5
   Evidence: PMID 14770309, 14770310
   MetaNetX MNXR105602

879. MAR05575
   homoserine [cytosol] + threonine [extracellular] <-> homoserine [extracellular] + threonine [cytosol]
   Genes: SLC7A5
   Evidence: PMID 14770309, 14770310
   MetaNetX MNXR105604

880. MAR05577
   homoserine [cytosol] + isoleucine [extracellular] <-> homoserine [extracellular] + isoleucine [cytosol]
   Genes: SLC7A5
   Evidence: PMID 14770309, 14770310
   MetaNetX MNXR105606

881. MAR05800
   homoserine [extracellular] + Na+ [extracellular] + serine [cytosol] -> homoserine [cytosol] + Na+ [cytosol] + serine [extracellular]
   Genes: SLC7A6
   Evidence: PMID 14770309, 14770310
   MetaNetX MNXR105797

882. MAR05531
   homoserine [cytosol] + tryptophan [extracellular] -> homoserine [extracellular] + tryptophan [cytosol]
   Genes: SLC7A5 or ABCA1
   Evidence: PMID 14770309, 14770310
   MetaNetX MNXR105569 Closed in the default model.

883. MAR05801
   homoserine [extracellular] + methionine [cytosol] + Na+ [extracellular] -> homoserine [cytosol] + methionine [extracellular] + Na+ [cytosol]
   Genes: SLC7A6
   Evidence: PMID 14770309, 14770310
   MetaNetX MNXR105798

884. MAR05540
   homoserine [cytosol] + phenylalanine [extracellular] -> homoserine [extracellular] + phenylalanine [cytosol]
   Genes: SLC7A5 or ABCA1
   Evidence: PMID 14770309, 14770310
   MetaNetX MNXR105572 Closed in the default model.

885. MAR05802
   homoserine [extracellular] + Na+ [extracellular] + tryptophan [cytosol] -> homoserine [cytosol] + Na+ [cytosol] + tryptophan [extracellular]
   Genes: SLC7A6
   Evidence: PMID 14770309, 14770310
   MetaNetX MNXR105799

886. MAR05645
   homoserine [cytosol] + Na+ [extracellular] + serine [extracellular] -> homoserine [extracellular] + Na+ [cytosol] + serine [cytosol]
   Genes: SLC7A6 or SLC7A5
   Evidence: PMID 14770309, 14770310
   MetaNetX MNXR105657

887. MAR05803
   homoserine [extracellular] + Na+ [extracellular] + phenylalanine [cytosol] -> homoserine [cytosol] + Na+ [cytosol] + phenylalanine [extracellular]
   Genes: SLC7A6
   Evidence: PMID 14770309, 14770310
   MetaNetX MNXR105800

888. MAR05660
   homoserine [cytosol] + methionine [extracellular] + Na+ [extracellular] -> homoserine [extracellular] + methionine [cytosol] + Na+ [cytosol]
   Genes: SLC7A6 or SLC7A5
   Evidence: PMID 14770309, 14770310
   MetaNetX MNXR105672

889. MAR05804
   homoserine [extracellular] + Na+ [extracellular] + tyrosine [cytosol] -> homoserine [cytosol] + Na+ [cytosol] + tyrosine [extracellular]
   Genes: SLC7A6
   Evidence: PMID 14770309, 14770310
   MetaNetX MNXR105801

890. MAR05675
   homoserine [cytosol] + Na+ [extracellular] + tryptophan [extracellular] -> homoserine [extracellular] + Na+ [cytosol] + tryptophan [cytosol]
   Genes: SLC7A6 or SLC7A5
   Evidence: PMID 14770309, 14770310
   MetaNetX MNXR105687

891. MAR05806
   homoserine [extracellular] + leucine [cytosol] + Na+ [extracellular] -> homoserine [cytosol] + leucine [extracellular] + Na+ [cytosol]
   Genes: SLC7A6
   Evidence: PMID 14770309, 14770310
   MetaNetX MNXR105803

892. MAR05690
   homoserine [cytosol] + Na+ [extracellular] + phenylalanine [extracellular] -> homoserine [extracellular] + Na+ [cytosol] + phenylalanine [cytosol]
   Genes: SLC7A6
   Evidence: PMID 14770309, 14770310
   MetaNetX MNXR105702

893. MAR05807
   homoserine [extracellular] + Na+ [extracellular] + proline [cytosol] -> homoserine [cytosol] + Na+ [cytosol] + proline [extracellular]
   Genes: SLC7A6
   Evidence: PMID 14770309, 14770310
   MetaNetX MNXR105804

894. MAR05705
   homoserine [cytosol] + Na+ [extracellular] + tyrosine [extracellular] -> homoserine [extracellular] + Na+ [cytosol] + tyrosine [cytosol]
   Genes: SLC7A6
   Evidence: PMID 14770309, 14770310
   MetaNetX MNXR105717

895. MAR05809
   homoserine [extracellular] + Na+ [extracellular] + valine [cytosol] -> homoserine [cytosol] + Na+ [cytosol] + valine [extracellular]
   Genes: SLC7A6
   Evidence: PMID 14770309, 14770310
   MetaNetX MNXR105806

896. MAR05735
   homoserine [cytosol] + leucine [extracellular] + Na+ [extracellular] -> homoserine [extracellular] + leucine [cytosol] + Na+ [cytosol]
   Genes: SLC7A6
   Evidence: PMID 14770309, 14770310
   MetaNetX MNXR105742

897. MAR05810
   homoserine [extracellular] + Na+ [extracellular] + threonine [cytosol] -> homoserine [cytosol] + Na+ [cytosol] + threonine [extracellular]
   Genes: SLC7A6
   Evidence: PMID 14770309, 14770310
   MetaNetX MNXR105807

898. MAR05750
   homoserine [cytosol] + Na+ [extracellular] + proline [extracellular] -> homoserine [extracellular] + Na+ [cytosol] + proline [cytosol]
   Genes: SLC7A6
   Evidence: PMID 14770309, 14770310
   MetaNetX MNXR105757

899. MAR05811
   homoserine [extracellular] + isoleucine [cytosol] + Na+ [extracellular] -> homoserine [cytosol] + isoleucine [extracellular] + Na+ [cytosol]
   Genes: SLC7A6
   Evidence: PMID 14770309, 14770310
   MetaNetX MNXR105808

900. MAR05780
   homoserine [cytosol] + Na+ [extracellular] + valine [extracellular] -> homoserine [extracellular] + Na+ [cytosol] + valine [cytosol]
   Genes: SLC7A6
   Evidence: PMID 14770309, 14770310
   MetaNetX MNXR105782

901. MAR05897
   homoserine [extracellular] + lysine [cytosol] + Na+ [extracellular] -> homoserine [cytosol] + lysine [extracellular] + Na+ [cytosol]
   Genes: SLC7A6
   Evidence: PMID 14770309, 14770310
   MetaNetX MNXR105893

902. MAR05795
   homoserine [cytosol] + Na+ [extracellular] + threonine [extracellular] -> homoserine [extracellular] + Na+ [cytosol] + threonine [cytosol]
   Genes: SLC7A6
   Evidence: PMID 14770309, 14770310
   MetaNetX MNXR105792

903. MAR05899
   homoserine [extracellular] + Na+ [extracellular] + ornithine [cytosol] -> homoserine [cytosol] + Na+ [cytosol] + ornithine [extracellular]
   Genes: SLC7A6
   Evidence: PMID 14770309, 14770310
   MetaNetX MNXR105895

904. MAR05826
   homoserine [cytosol] + isoleucine [extracellular] + Na+ [extracellular] -> homoserine [extracellular] + isoleucine [cytosol] + Na+ [cytosol]
   Genes: SLC7A6
   Evidence: PMID 14770309, 14770310
   MetaNetX MNXR105823

905. MAR06379
   homoserine [extracellular] + Na+ [extracellular] -> homoserine [cytosol] + Na+ [cytosol]
   Genes: SLC7A2 or SLC7A1 or SLC7A3
   Evidence: PMID 12845534, 10823827, 11452978, 15632147
   MetaNetX MNXR100677 Closed in the default model.

906. MAR05921
   homoserine [cytosol] + lysine [extracellular] -> homoserine [extracellular] + lysine [cytosol]
   Genes: SLC7A9 and SLC7A6 and SLC3A1
   Evidence: PMID 14770309, 14770310
   MetaNetX MNXR105917

907. MAR06383
   H+ [cytosol] + homoserine [extracellular] + Na+ [extracellular] -> H+ [extracellular] + homoserine [cytosol] + Na+ [cytosol]
   Genes: SLC7A2 or SLC7A1 or SLC7A3
   Evidence: PMID 12845534
   MetaNetX MNXR100677 Closed in the default model.

908. MAR05953
   homoserine [cytosol] + ornithine [extracellular] -> homoserine [extracellular] + ornithine [cytosol]
   Genes: SLC7A9 and SLC7A6 and SLC3A1
   Evidence: PMID 14770309, 14770310
   MetaNetX MNXR105947

909. MAR05844
   Na+ [extracellular] + ornithine [cytosol] + serine [extracellular] -> Na+ [cytosol] + ornithine [extracellular] + serine [cytosol]
   Genes: SLC7A6
   Evidence: PMID 14770309, 14770310
   MetaNetX MNXR105840

910. MAR05094
   ornithine [extracellular] -> ornithine [cytosol]
   Genes: SLC7A2 or SLC38A4 or SLC7A1 or SLC7A3
   Evidence: PMID 14770310, 11004451, 15465786, 16082501, 17466261, 7718542, 10049700, 10072483, 10391915, 10574970, 11311135, 11389679, 11557028, 11564694, 11742812, 11827462, 12117417, 12824232, 14574404, 7690540, 9751058, 9759917, 12883891, 16288981, 1904693, 4424190, 6432599, 9868191 Closed in the default model.

911. MAR05849
   methionine [extracellular] + Na+ [extracellular] + ornithine [cytosol] -> methionine [cytosol] + Na+ [cytosol] + ornithine [extracellular]
   Genes: SLC7A6
   Evidence: PMID 14770309, 14770310
   MetaNetX MNXR105845

912. MAR05500
   methionine [cytosol] + serine [extracellular] <-> methionine [extracellular] + serine [cytosol]
   Genes: SLC7A5
   Evidence: PMID 14770309, 14770310
   MetaNetX MNXR105539

913. MAR05512
   methionine [cytosol] + tryptophan [extracellular] <-> methionine [extracellular] + tryptophan [cytosol]
   Genes: SLC7A5
   Evidence: PMID 14770309, 14770310
   MetaNetX MNXR105551

914. MAR05513
   methionine [cytosol] + phenylalanine [extracellular] <-> methionine [extracellular] + phenylalanine [cytosol]
   Genes: SLC7A5
   Evidence: PMID 14770309, 14770310
   MetaNetX MNXR105552

915. MAR05514
   methionine [cytosol] + tyrosine [extracellular] <-> methionine [extracellular] + tyrosine [cytosol]
   Genes: SLC7A5
   Evidence: PMID 14770309, 14770310
   MetaNetX MNXR105553

916. MAR05517
   methionine [cytosol] + proline [extracellular] <-> methionine [extracellular] + proline [cytosol]
   Genes: SLC7A5
   Evidence: PMID 14770309, 14770310
   MetaNetX MNXR105555

917. MAR05519
   methionine [cytosol] + valine [extracellular] <-> methionine [extracellular] + valine [cytosol]
   Genes: SLC7A5
   Evidence: PMID 14770309, 14770310
   MetaNetX MNXR105557

918. MAR05520
   methionine [cytosol] + threonine [extracellular] <-> methionine [extracellular] + threonine [cytosol]
   Genes: SLC7A5
   Evidence: PMID 14770309, 14770310
   MetaNetX MNXR105558

919. MAR05522
   isoleucine [cytosol] + methionine [extracellular] <-> isoleucine [extracellular] + methionine [cytosol]
   Genes: SLC7A5
   Evidence: PMID 14770309, 14770310
   MetaNetX MNXR105560

920. MAR05511
   isoleucine [cytosol] + serine [extracellular] <-> isoleucine [extracellular] + serine [cytosol]
   Genes: SLC7A5
   Evidence: PMID 14770309, 14770310
   MetaNetX MNXR105550

921. MAR05549
   isoleucine [cytosol] + tyrosine [extracellular] <-> isoleucine [extracellular] + tyrosine [cytosol]
   Genes: SLC7A5
   Evidence: PMID 14770309, 14770310
   MetaNetX MNXR105580

922. MAR05562
   isoleucine [cytosol] + leucine [extracellular] <-> isoleucine [extracellular] + leucine [cytosol]
   Genes: SLC7A5
   Evidence: PMID 14770309, 14770310
   MetaNetX MNXR100817

923. MAR05567
   isoleucine [cytosol] + proline [extracellular] <-> isoleucine [extracellular] + proline [cytosol]
   Genes: SLC7A5
   Evidence: PMID 14770309, 14770310
   MetaNetX MNXR105596

924. MAR05574
   isoleucine [cytosol] + valine [extracellular] <-> isoleucine [extracellular] + valine [cytosol]
   Genes: SLC7A5
   Evidence: PMID 14770309, 14770310
   MetaNetX MNXR105603

925. MAR05576
   isoleucine [cytosol] + threonine [extracellular] <-> isoleucine [extracellular] + threonine [cytosol]
   Genes: SLC7A5
   Evidence: PMID 14770309, 14770310
   MetaNetX MNXR105605

926. MAR05815
   isoleucine [extracellular] + Na+ [extracellular] + serine [cytosol] -> isoleucine [cytosol] + Na+ [cytosol] + serine [extracellular]
   Genes: SLC7A6
   Evidence: PMID 14770309, 14770310
   MetaNetX MNXR105812

927. MAR05532
   isoleucine [cytosol] + tryptophan [extracellular] -> isoleucine [extracellular] + tryptophan [cytosol]
   Genes: SLC7A5 or ABCA1
   Evidence: PMID 14770309, 14770310
   MetaNetX MNXR105570 Closed in the default model.

928. MAR05816
   isoleucine [extracellular] + methionine [cytosol] + Na+ [extracellular] -> isoleucine [cytosol] + methionine [extracellular] + Na+ [cytosol]
   Genes: SLC7A6
   Evidence: PMID 14770309, 14770310
   MetaNetX MNXR105813

929. MAR05541
   isoleucine [cytosol] + phenylalanine [extracellular] -> isoleucine [extracellular] + phenylalanine [cytosol]
   Genes: SLC7A5 or ABCA1
   Evidence: PMID 14770309, 14770310
   MetaNetX MNXR100819 Closed in the default model.

930. MAR05817
   isoleucine [extracellular] + Na+ [extracellular] + tryptophan [cytosol] -> isoleucine [cytosol] + Na+ [cytosol] + tryptophan [extracellular]
   Genes: SLC7A6
   Evidence: PMID 14770309, 14770310
   MetaNetX MNXR105814

931. MAR05646
   isoleucine [cytosol] + Na+ [extracellular] + serine [extracellular] -> isoleucine [extracellular] + Na+ [cytosol] + serine [cytosol]
   Genes: SLC7A6 or SLC7A5
   Evidence: PMID 14770309, 14770310
   MetaNetX MNXR105658

932. MAR05818
   isoleucine [extracellular] + Na+ [extracellular] + phenylalanine [cytosol] -> isoleucine [cytosol] + Na+ [cytosol] + phenylalanine [extracellular]
   Genes: SLC7A6
   Evidence: PMID 14770309, 14770310
   MetaNetX MNXR105815

933. MAR05661
   isoleucine [cytosol] + methionine [extracellular] + Na+ [extracellular] -> isoleucine [extracellular] + methionine [cytosol] + Na+ [cytosol]
   Genes: SLC7A6 or SLC7A5
   Evidence: PMID 14770309, 14770310
   MetaNetX MNXR105673

934. MAR05819
   isoleucine [extracellular] + Na+ [extracellular] + tyrosine [cytosol] -> isoleucine [cytosol] + Na+ [cytosol] + tyrosine [extracellular]
   Genes: SLC7A6
   Evidence: PMID 14770309, 14770310
   MetaNetX MNXR105816

935. MAR05676
   isoleucine [cytosol] + Na+ [extracellular] + tryptophan [extracellular] -> isoleucine [extracellular] + Na+ [cytosol] + tryptophan [cytosol]
   Genes: SLC7A6 or SLC7A5
   Evidence: PMID 14770309, 14770310
   MetaNetX MNXR105688

936. MAR05821
   isoleucine [extracellular] + leucine [cytosol] + Na+ [extracellular] -> isoleucine [cytosol] + leucine [extracellular] + Na+ [cytosol]
   Genes: SLC7A6
   Evidence: PMID 14770309, 14770310
   MetaNetX MNXR105818

937. MAR05691
   isoleucine [cytosol] + Na+ [extracellular] + phenylalanine [extracellular] -> isoleucine [extracellular] + Na+ [cytosol] + phenylalanine [cytosol]
   Genes: SLC7A6
   Evidence: PMID 14770309, 14770310
   MetaNetX MNXR105703

938. MAR05822
   isoleucine [extracellular] + Na+ [extracellular] + proline [cytosol] -> isoleucine [cytosol] + Na+ [cytosol] + proline [extracellular]
   Genes: SLC7A6
   Evidence: PMID 14770309, 14770310
   MetaNetX MNXR105819

939. MAR05706
   isoleucine [cytosol] + Na+ [extracellular] + tyrosine [extracellular] -> isoleucine [extracellular] + Na+ [cytosol] + tyrosine [cytosol]
   Genes: SLC7A6
   Evidence: PMID 14770309, 14770310
   MetaNetX MNXR105718

940. MAR05824
   isoleucine [extracellular] + Na+ [extracellular] + valine [cytosol] -> isoleucine [cytosol] + Na+ [cytosol] + valine [extracellular]
   Genes: SLC7A6
   Evidence: PMID 14770309, 14770310
   MetaNetX MNXR105821

941. MAR05736
   isoleucine [cytosol] + leucine [extracellular] + Na+ [extracellular] -> isoleucine [extracellular] + leucine [cytosol] + Na+ [cytosol]
   Genes: SLC7A6
   Evidence: PMID 14770309, 14770310
   MetaNetX MNXR105743

942. MAR05825
   isoleucine [extracellular] + Na+ [extracellular] + threonine [cytosol] -> isoleucine [cytosol] + Na+ [cytosol] + threonine [extracellular]
   Genes: SLC7A6
   Evidence: PMID 14770309, 14770310
   MetaNetX MNXR105822

943. MAR05751
   isoleucine [cytosol] + Na+ [extracellular] + proline [extracellular] -> isoleucine [extracellular] + Na+ [cytosol] + proline [cytosol]
   Genes: SLC7A6
   Evidence: PMID 14770309, 14770310
   MetaNetX MNXR105758

944. MAR05902
   isoleucine [extracellular] + lysine [cytosol] + Na+ [extracellular] -> isoleucine [cytosol] + lysine [extracellular] + Na+ [cytosol]
   Genes: SLC7A6
   Evidence: PMID 14770309, 14770310
   MetaNetX MNXR105898

945. MAR05781
   isoleucine [cytosol] + Na+ [extracellular] + valine [extracellular] -> isoleucine [extracellular] + Na+ [cytosol] + valine [cytosol]
   Genes: SLC7A6
   Evidence: PMID 14770309, 14770310
   MetaNetX MNXR105783

946. MAR05904
   isoleucine [extracellular] + Na+ [extracellular] + ornithine [cytosol] -> isoleucine [cytosol] + Na+ [cytosol] + ornithine [extracellular]
   Genes: SLC7A6
   Evidence: PMID 14770309, 14770310
   MetaNetX MNXR105900

947. MAR05796
   isoleucine [cytosol] + Na+ [extracellular] + threonine [extracellular] -> isoleucine [extracellular] + Na+ [cytosol] + threonine [cytosol]
   Genes: SLC7A6
   Evidence: PMID 14770309, 14770310
   MetaNetX MNXR105793

948. MAR09594
   chloride [extracellular] + isoleucine [extracellular] + 2 Na+ [extracellular] -> chloride [cytosol] + isoleucine [cytosol] + 2 Na+ [cytosol]
   Genes: SLC6A9 or SLC6A14 Closed in the default model.

949. MAR05922
   isoleucine [cytosol] + lysine [extracellular] -> isoleucine [extracellular] + lysine [cytosol]
   Genes: SLC7A9 and SLC7A6 and SLC3A1
   Evidence: PMID 14770309, 14770310
   MetaNetX MNXR105918

950. Iso-Leucine Transport by B0At3
   chloride [extracellular] + isoleucine [extracellular] + Na+ [extracellular] -> chloride [cytosol] + isoleucine [cytosol] + Na+ [cytosol]
   Genes: CLTRN and SLC6A18 Closed in the default model.

951. MAR05954
   isoleucine [cytosol] + ornithine [extracellular] -> isoleucine [extracellular] + ornithine [cytosol]
   Genes: SLC7A9 and SLC7A6 and SLC3A1
   Evidence: PMID 14770309, 14770310
   MetaNetX MNXR105948

Subsystem: Transport reactions